One subsystem of universe_bacteria (cdanielmachado/carveme), a genome-scale metabolic model of an organism or community that the file does not name: 6 reactions.
The model file names no subsystems; reactions are grouped by the subsystem or pathway that their identifiers have in BiGG, VMH, KEGG or MetaCyc, so a group may be only a fragment of its pathway.

1. Dihydropyrimidinase (5,6-dihydrouracil), EC 3.5.2.2
   5,6-dihydrouracil + H2O => N-Carbamoyl-beta-alanine + H+  (cytosol)

2. B-ureidopropionase, EC 3.5.1.6
   N-Carbamoyl-beta-alanine + H2O + 2 H+ => Beta-Alanine + CO2 + Ammonium  (cytosol)

3. Dihydropyrimidinase (dihydrothymine), EC 3.5.2.2
   5,6-Dihydrothymine + H2O => 3-Ureidoisobutyrate + H+  (cytosol)

4. Beta-ureidopropionase (D-3-amino-isobutanoate forming)
   3-Ureidoisobutyrate + H2O + 2 H+ => D-3-Amino-isobutanoate + CO2 + Ammonium  (cytosol)

5. Dihydrouracil dehydrogenase (NADP), EC 1.3.1.2
   5,6-dihydrouracil + NADP+ <=> H+ + NADPH + Uracil  (cytosol)

6. Dihydrothymin dehydrogenase (NADP), EC 1.3.1.2
   5,6-Dihydrothymine + NADP+ <=> H+ + NADPH + Thymine  (cytosol)

Subsystem: Pyrimidine catabolism